One subsystem of SRR9274835.asm1 (Gibbons-Lab/2021_microbiome_course_data), a genome-scale metabolic model of an organism or community that the file does not name: 12 reactions and 16 genes.
The model file names no subsystems; reactions are grouped by the subsystem or pathway that their identifiers have in BiGG, VMH, KEGG or MetaCyc, so a group may be only a fragment of its pathway.

- Acetate + ATP <=> Acetyl phosphate + ADP in the cytosol. Acetate kinase (EC 2.7.2.1, 2.7.2.15), encoded by k141_12_55 or k141_381_375.
- Acetyl-CoA + Phosphate <=> Acetyl phosphate + CoA in the cytosol. Phosphotransacetylase (EC 2.3.1.8), encoded by k141_381_376.
- Hydroxy ethyl Thiamin diphosphate + Lipoamide <=> S-Acetyldihydrolipoamide + Thiamine diphosphate in the cytosol. 2-alpha-Hydroxyethylthiamine diphosphate lipoamide, encoded by k141_238_16 or k141_238_17.
- Acetol cytosol + H+ + NADPH => (S)-Propane-1,2-diol + NADP+ in the cytosol. Aldose reductase (acetol), encoded by k141_328_66 or k141_381_133.
- L-Lactate <=> D-Lactate in the cytosol. Lactate racemase (EC 5.1.2.1), encoded by k141_381_153.
- D-Lactate + NAD+ <=> H+ + NADH + Pyruvate in the cytosol. D-lactate dehydrogenase (EC 1.1.1.28), encoded by k141_327_1.
- CoA + Pyruvate => Acetyl-CoA + Formate in the cytosol. Pyruvate formate lyase (EC 2.3.1.54), encoded by k141_238_46 or k141_238_47 or (k141_238_46 and k141_238_47) or (k141_238_47 and k141_381_71).
- Acetaldehyde + CoA + NAD+ <=> Acetyl-CoA + H+ + NADH in the cytosol. Acetaldehyde dehydrogenase (acetylating) (EC 1.2.1.10), encoded by k141_328_66.
- ATP [cytosol] + H2O [cytosol] + Sodium [cytosol] => ADP [cytosol] + H+ [cytosol] + Sodium [extracellular space] + Phosphate [cytosol]. Sodium transport out via ABC system (EC 3.6.3.15, 3.6.3.7), encoded by k141_327_93.
- H2O + Methylglyoxal + NAD+ => 2 H+ + NADH + Pyruvate in the cytosol. PANO, encoded by k141_327_18.
- Acetaldehyde + H+ + NADH <=> Ethanol + NAD+ in the cytosol. Alcohol dehydrogenase  reverse rxn  acetaldehyde   ethanol (EC 1.1.1.1, 1.1.1.71), encoded by k141_186_16 or k141_327_97.
- Ethanol + NAD+ <=> Acetaldehyde + H+ + NADH in the cytosol. Alcohol dehydrogenase (ethanol) (EC 1.1.1.1, 1.1.1.71), encoded by k141_186_16 or k141_327_97 or k141_328_66.

Genes: k141_328_66, k141_12_55, k141_381_375, k141_238_16, k141_238_17, k141_186_16, k141_327_97, k141_381_133, k141_327_1, k141_381_153, k141_327_93, k141_327_18, k141_238_46, k141_238_47, k141_381_71, k141_381_376

Subsystem: Pyruvate metabolism